KBase model GCF_000695095.2: Phenylalanine metabolism
Organism: Gemmatimonas phototrophica
5 reactions and 10 genes.
The model file names no subsystems; reactions are grouped by the subsystem or pathway that their identifiers have in BiGG, VMH, KEGG or MetaCyc, so a group may be only a fragment of its pathway.

1. L-Phenylalanine,tetrahydrobiopterin:oxygen oxidoreductase (4-hydroxylating), EC 1.14.16.1
   O2 + L-Phenylalanine + Tetrahydrobiopterin → H2O + L-Tyrosine + Dihydrobiopterin  (cytosol)
   Genes: GEMMAAP_RS18710

2. L-phenylalanine carboxy-lyase (phenylethylamine-forming), EC 4.1.1.28, 4.1.1.53
   L-Phenylalanine + H+ → CO2 + Phenethylamine  (cytosol)
   Genes: GEMMAAP_RS15870 and GEMMAAP_RS10270

3. (S)-3-hydroxyacyl-CoA:NAD+ oxidoreductase, EC 1.1.1.157, 1.1.1.35
   NAD + 4 H+ + (3S)-3-Hydroxyadipyl-CoA ⇌ NADH + 3-Oxoadipyl-CoA  (cytosol)
   Genes: GEMMAAP_RS15090 and GEMMAAP_RS16810 and GEMMAAP_RS06050 and GEMMAAP_RS14535

4. L-Phenylalanine:2-oxoglutarate aminotransferase, EC 2.6.1.1, 2.6.1.5, 2.6.1.57
   2-Oxoglutarate + L-Phenylalanine ⇌ L-Glutamate + Phenylpyruvate  (cytosol)
   Genes: GEMMAAP_RS00290 or GEMMAAP_RS07100

5. Phenylpyruvate:oxygen oxidoreductase (hydroxylating,decarboxylating), EC 1.13.11.27
   O2 + Phenylpyruvate → CO2 + 2-Hydroxyphenylacetate  (cytosol)
   Genes: GEMMAAP_RS11180

Genes: GEMMAAP_RS11180, GEMMAAP_RS18710, GEMMAAP_RS15870, GEMMAAP_RS10270, GEMMAAP_RS15090, GEMMAAP_RS16810, GEMMAAP_RS06050, GEMMAAP_RS14535, GEMMAAP_RS00290, GEMMAAP_RS07100